Phosphatidylcholine Biosynthesis PC(22:2(13Z,16Z)/18:3(9Z,12Z,15Z)) (SMP0014863, PW015734)

Organism: Homo sapiens
Category: Metabolite Pathway / Metabolic

Description
Phosphatidylcholines (PC) are a class of phospholipids that incorporate a phosphocholine headgroup into a diacylglycerol backbone. They are the most abundant phospholipid in eukaryotic cell membranes and has both structural and signalling roles. In eukaryotes, there exist two phosphatidylcholine biosynthesis pathways: the Kennedy pathway and the methylation pathway. The Kennedy pathway begins with the direct phosphorylation of free choline into phosphocholine followed by conversion into CDP-choline and subsequently phosphatidylcholine. It is the major synthesis route in animals. The methylation pathway involves the 3 successive methylations of phosphatidylethanolamine to form phosphatidylcholine. The first reaction of the Kennedy pathway involves the cytosol-localized enzyme choline/ethanolamine kinase catalyzing the conversion of choline into phosphocholine. Second, choline-phosphate cytidylyltransferase, localized to the endoplasmic reticulum membrane, catalyzes the conversion of phosphocholine to CDP-choline. Last, choline/ethanolaminephosphotransferase catalyzes phosphatidylcholine biosynthesis from CDP-choline. It requires either magnesium or manganese ions as cofactors. A parallel Kennedy pathway forms phosphatidylethanolamine from ethanolamine - the only difference being a different enzyme, ethanolamine-phosphate cytidylyltransferase, catalyzing the second step. Phosphatidylethanolamine is also synthesized from phosphatidylserine in the mitochondrial membrane by phosphatidylserine decarboxylase. Phosphatidylethanolamine funnels into the methylation pathway in which phosphatidylethanolamine N-methyltransferase (PEMT) then catalyzes three sequential N-methylation steps to convert phosphatidylethanolamine to phosphatidylcholine. PEMT uses S-adenosyl-L-methionine as a methyl donor.

Reactions
1. PS(22:2(13Z,16Z)/18:3(9Z,12Z,15Z)) => Carbon dioxide + PE(22:2(13Z,16Z)/18:3(9Z,12Z,15Z)); catalyst: Phosphatidylserine decarboxylase proenzyme (PISD)
2. S-Adenosylmethionine + PE(22:2(13Z,16Z)/18:3(9Z,12Z,15Z)) => S-Adenosylhomocysteine + PE-NMe(22:2(13Z,16Z)/18:3(9Z,12Z,15Z)); catalyst: Phosphatidylethanolamine N-methyltransferase (PEMT)
3. PE-NMe(22:2(13Z,16Z)/18:3(9Z,12Z,15Z)) + S-Adenosylmethionine => S-Adenosylhomocysteine + PE-NMe2(22:2(13Z,16Z)/18:3(9Z,12Z,15Z)); catalyst: Phosphatidylethanolamine N-methyltransferase (PEMT); EC 2.1.1.71
4. PE-NMe2(22:2(13Z,16Z)/18:3(9Z,12Z,15Z)) + S-Adenosylmethionine => S-Adenosylhomocysteine + PC(22:2(13Z,16Z)/18:3(9Z,12Z,15Z)); catalyst: Phosphatidylethanolamine N-methyltransferase (PEMT); EC 2.1.1.71
5. Ethanolamine + Adenosine triphosphate => Adenosine diphosphate + Hydrogen Ion + O-Phosphoethanolamine; catalyst: Choline kinase alpha (CHKA); EC 2.7.1.82
6. Cytidine triphosphate + O-Phosphoethanolamine => CDP-Ethanolamine + Pyrophosphate; catalyst: Ethanolamine-phosphate cytidylyltransferase (PCYT2); EC 2.7.7.14
7. CDP-Ethanolamine + DG(22:2(13Z,16Z)/18:3(9Z,12Z,15Z)/0:0) => Cytidine monophosphate + PE(22:2(13Z,16Z)/18:3(9Z,12Z,15Z)); catalyst: Choline/ethanolaminephosphotransferase 1 (CEPT1)
8. Choline + Adenosine triphosphate => Adenosine diphosphate + Phosphorylcholine; catalyst: Choline kinase alpha (CHKA)
9. Cytidine triphosphate + Phosphorylcholine => CDP-Choline + Pyrophosphate; catalyst: Choline-phosphate cytidylyltransferase A (PCYT1A); EC 2.7.7.15
10. DG(22:2(13Z,16Z)/18:3(9Z,12Z,15Z)/0:0) + CDP-Choline => Cytidine monophosphate + Hydrogen Ion + PC(22:2(13Z,16Z)/18:3(9Z,12Z,15Z)); catalyst: Choline/ethanolaminephosphotransferase 1 (CEPT1)

Proteins
Phosphatidylethanolamine N-methyltransferase (PEMT, Q9UBM1); Phosphatidylserine decarboxylase proenzyme (PISD, Q9UG56); Ethanolamine-phosphate cytidylyltransferase (PCYT2, Q99447); Choline/ethanolaminephosphotransferase 1 (CEPT1, Q9Y6K0); Choline kinase alpha (CHKA, P35790); Choline-phosphate cytidylyltransferase A (PCYT1A, P49585)

Metabolites
Adenosine diphosphate; Adenosine triphosphate; CDP-Choline; CDP-Ethanolamine; Carbon dioxide; Choline; Cytidine monophosphate; Cytidine triphosphate; DG(22:2(13Z,16Z)/18:3(9Z,12Z,15Z)/0:0); Ethanolamine; Hydrogen Ion; O-Phosphoethanolamine; PC(22:2(13Z,16Z)/18:3(9Z,12Z,15Z)); PE(22:2(13Z,16Z)/18:3(9Z,12Z,15Z)); PE-NMe(22:2(13Z,16Z)/18:3(9Z,12Z,15Z)); PE-NMe2(22:2(13Z,16Z)/18:3(9Z,12Z,15Z)); PS(22:2(13Z,16Z)/18:3(9Z,12Z,15Z)); Phosphorylcholine; Pyrophosphate; S-Adenosylhomocysteine; S-Adenosylmethionine

References
PMID 19915674, PMID 22791820, PMID 10893425, PMID 24387990, PMID 24387991, PMID 7918629, PMID 9083101, PMID 14702039